One subsystem of 1382924.3 (emmamglass/Bacterial_Pathogens_GENRE_Database), a genome-scale metabolic model of Helicobacter pylori oki422: 19 reactions and 16 genes.
The model file names no subsystems; reactions are grouped by the subsystem or pathway that their identifiers have in BiGG, VMH, KEGG or MetaCyc, so a group may be only a fragment of its pathway.
Gene identifiers with a prefix, such as vei:Veis_0353, appear to be sequence matches in KEGG and can belong to other species.

1. 4-Guanidinobutanamide amidohydrolase, EC 3.5.1.4
   4-Guanidinobutanamide + H2O => 4-Guanidinobutanoate + NH3  (cytosol)
   Genes: vei:Veis_0353 or hpyc:HPOKI112_01760

2. Proline Racemase, EC 5.1.1.4
   L-Proline => D-Proline  (cytosol)
   Genes: hdi:HDIA_0807

3. L-proline:(acceptor) oxidoreductase, EC 1.5.99.8
   L-Proline + A <=> 1-Pyrroline-5-carboxylate + AH2  (cytosol)
   Genes: hpyf:HPOKI422_00545

4. 1-pyrroline-5-carboxylate reductase, EC 1.5.1.2
   NADP + L-Proline <=> NADPH + 2 H+ + 1-Pyrroline-5-carboxylate  (cytosol)
   Genes: hpyo:HPOK113_1118

5. 1-pyrroline-5-carboxylate reductase, EC 1.5.1.2
   NAD + L-Proline <=> NADH + 2 H+ + 1-Pyrroline-5-carboxylate  (cytosol)
   Genes: hpyo:HPOK113_1118

6. L-Glutamate 5-semialdehyde:NAD+ oxidoreductase, EC 1.2.1.88, 1.5.1.12
   L-Glutamate5-semialdehyde + H2O + NAD <=> NADH + L-Glutamate + 2 H+  (cytosol)
   Genes: hpyf:HPOKI422_00545

7. L-erythro-4-Hydroxyglutamate:2-oxoglutarate aminotransferase, EC 2.6.1.1, 2.6.1.23
   2-Oxoglutarate + (2S,4R)-2-amino-4-hydroxypentanedioate <=> (2R)-2-hydroxy-4-oxopentanedioate + L-Glutamate  (cytosol)
   Genes: hpyb:HPOKI102_03655

8. Amino-Acid N-Acetyltransferase, EC 2.3.1.1
   Acetyl-CoA + L-Glutamate => N-Acetyl-L-glutamate + CoA + H+  (cytosol)
   Genes: hya:HY04AAS1_1095

9. L-erythro-4-Hydroxyglutamate:NAD+ oxidoreductase, EC 1.5.1.12, 1.5.99.8
   4-Hydroxy-L-glutamate + NADH + 2 H+ <=> L-4-Hydroxyglutamatesemialdehyde + H2O + NAD  (cytosol)
   Genes: hpyf:HPOKI422_00545

10. ARGINASE-RXN, EC 3.5.3.1
   H2O + L-Arginine <=> Ornithine + Urea  (cytosol)
   Genes: hpyb:HPOKI102_07795

11. Creatinine iminohydrolase, EC 3.5.4.1, 3.5.4.21
   Creatinine + H2O + H+ <=> N-Methylhydantoin + NH3  (cytosol)
   Genes: loki:Lokiarch_40350

12. N-Methylimidazolidine-2,4-dione amidohydrolase (ATP-hydrolysing), EC 3.5.2.14
   N-Methylhydantoin + 2 H2O + ATP => N-Carbamoylsarcosine + ADP + Phosphate + 2 H+  (cytosol)
   Genes: bts:Btus_1120 or hpa:HPAG1_0680

13. ARGDC, EC 4.1.1.19
   L-Arginine + H+ <=> CO2 + Agmatine  (cytosol)
   Genes: hpyb:HPOKI102_05410

14. AGMATINE-DEIMINASE-RXN, EC 3.5.3.12
   Agmatine + H2O => NH3 + N-Carbamoylputrescine  (cytosol)
   Genes: hpyc:HPOKI112_00270 or hpl:HPB8_1522

15. N-Carbamoylputrescine amidohydrolase, EC 3.5.1.53
   N-Carbamoylputrescine + H2O + 2 H+ => CO2 + NH3 + Putrescine  (cytosol)
   Genes: hpyb:HPOKI102_03260

16. HPROa, EC 1.5.1.2
   trans-4-Hydroxy-L-proline + NAD <=> NADH + 2 H+ + 3-Hydroxy-L-1-pyrroline-5-carboxylate  (cytosol)
   Genes: hpyo:HPOK113_1118

17. L-hydroxyproline dehydrogenase (NADP), EC 1.5.1.2
   NADP + trans-4-Hydroxy-L-proline <=> NADPH + 2 H+ + 3-Hydroxy-L-1-pyrroline-5-carboxylate  (cytosol)
   Genes: hpyo:HPOK113_1118

18. carboxyspermidine carboxy-lyase (spermidine-forming), EC 4.1.1.-, 4.1.1.96
   (2S)-2-amino-5-[(3-aminopropyl)amino]pentanoate + H+ => CO2 + Spermidine  (cytosol)
   Genes: hpyb:HPOKI102_00125

19. carboxynorspermidine carboxy-lyase (norspermidine-forming), EC 4.1.1.-, 4.1.1.96
   (2S)-2-amino-4-[(3-aminopropyl)amino]butanoate + H+ => Bis(3-aminopropyl)amine + CO2  (cytosol)
   Genes: hpyb:HPOKI102_00125

Genes: hpyb:HPOKI102_03260, bts:Btus_1120, hpa:HPAG1_0680, hpyc:HPOKI112_00270, hpl:HPB8_1522, vei:Veis_0353, hpyc:HPOKI112_01760, hdi:HDIA_0807, hpyf:HPOKI422_00545, hpyb:HPOKI102_03655, hya:HY04AAS1_1095, hpyb:HPOKI102_07795, loki:Lokiarch_40350, hpyb:HPOKI102_05410, hpyo:HPOK113_1118, hpyb:HPOKI102_00125

Subsystem: Arginine and proline metabolism